ecoli_k12_genome (kshitijtandon/fisabio-gapseq-workshop): reductive TCA cycle II
Organism: an organism or community that the file does not name
22 reactions and 16 genes.

- NAD + L-Malate <-> H+ + NADH + Oxaloacetate in the cytosol. (S)-malate:NAD+ oxidoreductase (EC 1.1.1.37), encoded by NP_417703.1.
- (3S)-Citryl-CoA <-> H+ + Acetyl-CoA + Oxaloacetate in the cytosol. (3S)-citryl-CoA oxaloacetate-lyase (acetyl-CoA-forming) (EC 4.1.3.34), encoded by NP_415148.1 and NP_415149.4.
- H+ + CO2 + Acetyl-CoA + 2 Reducedferredoxin <-> Pyruvate + CoA + 2 Oxidizedferredoxin in the cytosol. pyruvate ferredoxin oxidoreductase (EC 1.2.7.1), no gene assigned.
- 2 H+ + Pyruvate + CoA + FMN -> CO2 + Acetyl-CoA + FMNH2 in the cytosol. PDH2 (EC 1.2.7.1, 1.2.7.2), no gene assigned.
- CoA + 2-Oxobutyrate + 2 Oxidizedferredoxin -> H+ + CO2 + Propionyl-CoA + 2 Reducedferredoxin in the cytosol. 2-oxobutanoate:ferredoxin 2-oxidoreductase (CoA-propionylating) (EC 1.2.7.1, 1.2.7.2), no gene assigned.
- H+ + CO2 + Succinyl-CoA + 2 Reducedferredoxin <-> 2-Oxoglutarate + CoA + 2 Oxidizedferredoxin in the cytosol. 2-oxoglutarate synthase (EC 1.2.7.3, 1.2.7.9), no gene assigned.
- L-Malate <-> H2O + Fumarate in the cytosol. (S)-malate hydro-lyase (fumarate-forming) (EC 4.2.1.2), encoded by NP_416128.1 or NP_416129.1 or NP_418546.1 or NP_418562.4.
- Fumarate + Menaquinol 8 -> Succinate + Menaquinone 8 in the cytosol. fumarate reductase (EC 1.3.5.1), encoded by (NP_415251.1 or NP_415252.1 or NP_418578.1) and NP_418575.1 and NP_418576.1.
- ATP + CoA + Succinate <-> Phosphate + ADP + Succinyl-CoA in the cytosol. Succinate:CoA ligase (ADP-forming) (EC 6.2.1.5), encoded by NP_415256.1 and NP_415257.1.
- Succinate + Ubiquinone-8 -> Fumarate + Ubiquinol-8 in the cytosol. fumarate reductase complex (i.e. FRD, involved in anaerobic respiration, repressed in aerobic respiration) (EC 1.3.5.1), encoded by (NP_415251.1 or NP_415252.1 or NP_417069.1 or NP_418578.1) and NP_418575.1 and NP_418576.1.
- Fumarate + 2-Demethylmenaquinol 8 -> Succinate + 2-Demethylmenaquinone 8 in the cytosol. fumarate reductase (EC 1.3.5.1), encoded by (NP_415251.1 or NP_415252.1 or NP_418578.1) and NP_418575.1 and NP_418576.1.
- Succinate + Ubiquinone-6 -> Fumarate + Ubiquinol-6 in the cytosol. Succinic dehydrogenase (EC 1.3.5.1), encoded by (NP_415251.1 or NP_415252.1 or NP_417069.1 or NP_418578.1) and NP_418575.1 and NP_418576.1.
- Fumarate [cytosol] + mql7 [extracellular space] <-> Succinate [cytosol] + Menaquinone 7 [extracellular space]. succinate dehydrogenase (menaquinol 7:0 proton) (EC 1.3.5.1), encoded by (NP_415251.1 or NP_415252.1 or NP_418578.1) and NP_418575.1 and NP_418576.1.
- Fumarate [cytosol] + methymenaquinol 7 [extracellular space] -> Succinate [cytosol] + methylmenaquinone 7 [extracellular space]. succinate dehydrogenase (methylmenaquinol 7: 0proton) (EC 1.3.5.1), encoded by (NP_415251.1 or NP_415252.1 or NP_418578.1) and NP_418575.1 and NP_418576.1.
- Citrate <-> Isocitrate in the cytosol. citrate hydroxymutase (EC 4.2.1.3, 4.2.1.4), encoded by NP_415292.2.
- Isocitrate <-> H2O + cis-Aconitate in the cytosol. isocitrate hydro-lyase (cis-aconitate-forming) (EC 4.2.1.3, 4.2.1.4), encoded by NP_415292.2.
- Citrate <-> H2O + cis-Aconitate in the cytosol. citrate hydro-lyase (cis-aconitate-forming) (EC 4.2.1.3, 4.2.1.4), encoded by NP_415292.2.
- D-threo-Isocitric acid <-> H2O + cis-Aconitate in the cytosol. isocitrate hydro-lyase (cis-aconitate-forming) (EC 4.2.1.3, 4.2.1.4), encoded by NP_415292.2.
- D-erythro-Isocitric acid <-> H2O + cis-Aconitate in the cytosol. isocitrate hydro-lyase (cis-aconitate-forming) (EC 4.2.1.3, 4.2.1.4), encoded by NP_415292.2.
- H+ + ATP + CoA + Itaconate <-> Phosphate + ADP + Itaconyl-CoA in the cytosol. Itaconate:CoA ligase (ADP-forming) (EC 6.2.1.5), encoded by NP_415256.1 and NP_415257.1.
- Citrate <-> D-threo-Isocitric acid in the cytosol. citrate hydroxymutase (EC 4.2.1.3, 4.2.1.4), encoded by NP_415292.2.
- Citrate <-> D-erythro-Isocitric acid in the cytosol. citrate hydroxymutase (EC 4.2.1.3, 4.2.1.4), encoded by NP_415292.2.

Genes: NP_417703.1, NP_415148.1, NP_415149.4, NP_415256.1, NP_415257.1, NP_416128.1, NP_416129.1, NP_418546.1, NP_418562.4, NP_415292.2, NP_415251.1, NP_415252.1, NP_418578.1, NP_418575.1, NP_418576.1, NP_417069.1